Reactions with no subsystem in Klebsiella oxytoca (part 3 of 4)
Subsystem of Klebsiella_oxytoca_Metacyc (JunGeng/Microbiota-D3), a genome-scale metabolic model of Klebsiella oxytoca. It holds 858 reactions and 1212 genes.

reaction | equation | compartment | EC | gene rule | PMID
2.1.1.34-RXN: tRNA (Gm18) 2'-O-methyltransferase | S-Adenosyl-L-methionine + a guanosine18 in tRNA => 2-O-Methylguanosine18 + S-adenosyl-L-homocysteine + H+ | system | 2.1.1.34 | WP_004855515.1 | -
TRANS-RXN-108: transport of a nucleoside | <=> | several | - | WP_009651814.1 or WP_032748502.1 | -
TRANS-RXN0-502: mannose-6-phosphate:phosphate antiporter | <=> | several | - | uhpT | -
RXN-11865: tRNA (5-carboxymethylaminomethyluridine)-ribose methyltransferase | 5-carbo-me-ami-me-ur-34-tRNALeu + S-Adenosyl-L-methionine => 5-CarboxyMeAmMe-2-O-MeU34-tRNALeu + S-adenosyl-L-homocysteine + H+ | system | 2.1.1.207 | WP_014227233.1 | -
TRANS-RXN0-479: selenite ABC transporter;selenite  ABC transporter | ATP + H2O => ADP + H+ + phosphate | system | - | WP_004123378.1 or WP_004125691.1 or WP_004126718.1 or WP_004848402.1 or WP_004853015.1 or WP_014230322.1 or WP_047723141.1 | -
RXN-18388: tRNA uridine 4-sulfurtransferase | ATP + H+ + 2 Reduced-ferredoxins + C15812 + 16S rRNA uracil => AMP + 2 Oxidized-ferredoxins + diphosphate + Sulfur-Carrier-Proteins-ThiI + a 4-thiouracil in tRNA | system | 2.8.1.4 | WP_014228166.1 | -
RXN-15041: D-aminoacyl-tRNA deacylase | D-aminoacyl-tRNAs + H2O => D-Amino-Acids + H+ + an uncharged tRNA | system | 3.1.1.96 | WP_014227372.1 | -
ABC-70-RXN: sulfate  ABC transporter;sulfate ABC transporter | ATP + H2O => ADP + H+ + phosphate | system | - | WP_004123378.1 or WP_004125691.1 or WP_004126718.1 or WP_004848402.1 or WP_004853015.1 or WP_014230322.1 or WP_047723141.1 | -
TRANS-RXN0-460: diffusion of urea | <=> | several | - | EL226_RS02085 or WP_047722979.1 | -
ABC-27-RXN: transport of phosphate | ATP + H2O => ADP + H+ + phosphate | system | 7.3.2.1 | pstC or WP_004127017.1 or WP_004855746.1 or WP_004855748.1 | -
TRANS-RXN0-286: lipid II flippase | => | several | - | WP_004849883.1 | -
TRANS-RXN0-268: Transport of L-Ala-D-Glu-meso-A2pm | ATP + H2O => ADP + H+ + phosphate | system | - | WP_004121697.1 or WP_004848592.1 or WP_004851821.1 or WP_004851823.1 or WP_004851825.1 or WP_014230085.1 or WP_046877372.1 or WP_085956080.1 | -
TRNA-S-TRANSFERASE-RXN: tRNA cytosine32 2-sulfurtransferase | ATP + 16S rRNA cytosine + C15812 + H+ + 2 Reduced-ferredoxins => 2-Thiocytosine-32-In-tRNAs + AMP + -Cys- + 2 Oxidized-ferredoxins + diphosphate | system | - | WP_004850317.1 | -
RXN-12587: S-sulfanyl-[cysteine desulfurase]:[acceptor protein cysteine] sulfurtransferase;[cysteine desulfurase]-S-sulfanylcysteine:[acceptor protein]-cysteine sulfurtransferase | C15812 + Unsulfurated-Sulfur-Acceptors <=> -Cys- + S-sulfanyl-[sulfur acceptor] | system | - | iscS | 12714048
RXN0-6366: protein methylthiotransferase | A(H2) + Asp(-) + 2 S-Adenosyl-L-methionine + S-sulfanyl-[sulfur acceptor] => S-adenosyl-L-homocysteine + an oxidized electron carrier + 5'-deoxyadenosine + L-methionine + 2 H+ + 3-(methylsulfanyl)-L-aspartate residue + Unsulfurated-Sulfur-Acceptors | system | 2.8.4.4 | WP_009653812.1 | -
RXN0-6371: aldose sugar dehydrogenase | an oxidized electron carrier + Aldoses + H2O => Aldonic-Acids + A(H2) + H+ | system | - | WP_047724210.1 | -
HYDROXYLAMINE-REDUCTASE-RXN: hydroxylamine reductase | A(H2) + hydroxylamine + H+ => ammonium + an oxidized electron carrier + H2O | system | 1.7.99.1 | WP_025108293.1 | -
RXN-12741: 3-oxo-23,24-bisnorchol-4-en-22-CoA 1-dehydrogenase | an oxidized electron carrier + 3-oxo-4-pregnene-20-carboxyl-CoA => 3-oxo-23,24-bisnorchol-1,4-dien-22-yl-CoA + A(H2) | system | 1.3.99.4 | WP_032748245.1 or WP_047724310.1 | 21987574
RXN0-5063: isopentenyl-adenosine tRNA methylthiolase | 2-methylthio-N-dimethylallyladenosine37 in tRNA + A(H2) + 2 S-Adenosyl-L-methionine + S-sulfanyl-[sulfur acceptor] => S-adenosyl-L-homocysteine + an oxidized electron carrier + 5'-deoxyadenosine + 2-methylsulfanyl-N6-dimethylallyladenosine37 in tRNA + L-methionine + 2 H+ + Unsulfurated-Sulfur-Acceptors | system | 2.8.4.3 | miaB | -
RXN-12690: cholest-4-en-3-one 1-dehydrogenase | an oxidized electron carrier + cholest-4-en-3-one => cholest-dien-3-one + A(H2) | system | 1.3.99.4 | WP_032748245.1 or WP_047724310.1 | -
RXN0-2101: selenate reductase | A(H2) + selenate => an oxidized electron carrier + selenite + H2O | system | 1.97.1.9 | WP_025105783.1 or WP_047723740.1 | -
RXN-14236: urocanate reductase | A(H2) + urocanate => an oxidized electron carrier + 3-(1H-imidazol-4-yl)propanoate | system | 1.3.99.33 | WP_047723732.1 | 23078170
RXN-8667: hydroperoxidase;catalase-peroxidase | A(H2) + hydrogen peroxide => an oxidized electron carrier + 2 H2O | system | 1.11.1.21 | WP_032695023.1 | -
SELENOCYSTEINE-LYASE-RXN: selenocysteine lyase | A(H2) + L-selenocysteine => an oxidized electron carrier + L-alanine + 2 H+ + selenide | system | 4.4.1.16 | WP_032749875.1 | -
RXN-12588: cysteine desulfurtrase;cysteine desulfurase;L-cysteine desulfurase | L-cysteine + Unsulfurated-Sulfur-Acceptors => L-alanine + S-sulfanyl-[sulfur acceptor] | system | 2.8.1.7 | iscS or WP_032749875.1 or WP_047723368.1 | -
TRANS-RXN-62B: transport of glycine | <=> | several | - | WP_004128150.1 | -
TRNA-GUANINE-N7--METHYLTRANSFERASE-RXN: tRNA m7G46 methyltransferase | Guanine46-in-tRNA + S-Adenosyl-L-methionine => S-adenosyl-L-homocysteine + an N7-methylguanine46 in tRNA | system | 2.1.1.33 | WP_032751249.1 | -
TRANS-RXN-355: n-hexane efflux pump | => | several | - | WP_004136054.1 or WP_004854252.1 or WP_014227293.1 or WP_014229160.1 or WP_032720794.1 or WP_032748290.1 or WP_032748594.1 or WP_032751519.1 or WP_032751521.1 or WP_047722800.1 or WP_047723891.1 or WP_047724128.1 or WP_047724702.1 or WP_047724704.1 | -
TRANS-RXN-339: carbonylcyanide m-chlorophenylhydrazone:H+ antiporter | <=> | several | - | WP_004855651.1 or WP_025106161.1 | -
METHIONYL-TRNA-FORMYLTRANSFERASE-RXN: 10-formyltetrahydrofolate:L-methionyl-tRNAfMet N-formyltransferase | FORMYL-THF-GLU-N + L-methionyl-tRNA(fMet) => N-formyl-L-methionyl-tRNA(fMet) + H+ + H4PteGlun | system | 2.1.2.9 | WP_032751523.1 | -
TRANS-RXN-299: fumarate:H+ symporter | <=> | several | - | WP_004097650.1 or WP_014227594.1 or WP_014228392.1 or WP_047724367.1 | -
RXN-17847: phenylalanyl-tRNAmdashprotein transferase | Charged-PHE-tRNAs + (2S)-5-{[amino(iminio)methyl]amino}-2-ammoniopentanoyl => L-phenylalanyl-L-arginyl-Protein + PHE-tRNAs + H+ | system | 2.3.2.6 | WP_025108296.1 | -
TRANS-RXN-280: tellurite:H+ symporter | <=> | several | - | WP_014227140.1 | -
RXN-11866: tRNA Cm32 methyltransferase | Cytidine-32-tRNAs + S-Adenosyl-L-methionine => 2-O-Methylcytidine-32-tRNAs + S-adenosyl-L-homocysteine + H+ | system | 2.1.1.200, 2.1.1.205 | WP_025106595.1 | -
RXN0-1682: transport of ferric enterobactin | => | several | - | exbB or WP_014226862.1 or WP_032749907.1 or WP_047724026.1 or WP_047724263.1 or WP_047724837.1 | -
RXN-1961: tRNAIle-lysidine synthetase | ATP + 16S rRNA cytosine + L-lysine => AMP + Lysidine-tRNA-Ile2 + diphosphate + 2 H+ | system | 6.3.4.19 | WP_047725170.1 | -
RXN0-11: transport of glutathione | ATP + H2O => ADP + H+ + phosphate | system | - | WP_009653824.1 or WP_009653837.1 or WP_014228319.1 or WP_014228532.1 or WP_032719861.1 or WP_032749162.1 or WP_038424479.1 or WP_047723289.1 or WP_047723290.1 or WP_047723291.1 or WP_047723864.1 or WP_047723865.1 or WP_047724211.1 or WP_047724269.1 or WP_142988960.1 | -
RXN0-7050: L-methionine:H+ antiport;methionine exporter | <=> | several | - | WP_025106941.1 or WP_025107653.1 | -
RXN-11313: chitin disaccharide deacetylase;N,N'-diacetylchitobiose deacetylase | Chitobiose + H2O => acetate + 2-(acetylamino)-4-O-(2-amino-2-deoxy-beta-D-glucopyranosyl)-2-deoxy-beta-D-glucopyranose | system | 3.5.1.105 | WP_047724031.1 | -
TRANS-RXN0-577: adenine transporter | => | several | - | WP_047723259.1 | -
RXN-11302: murein transpeptidase;peptidoglycan DD transpeptidase | 2 a peptidoglycan dimer (meso-diaminopimelate containing) => a peptidoglycan with D,D cross-links (meso-diaminopimelate containing) + D-alanine | system | 3.4.16.4 | ftsI or WP_004130417.1 or WP_047723571.1 or WP_142988919.1 | 11555614
TRANS-RXN-121: transport of succinate;succinate:H+ symporter;succinate transporter | <=> | several | - | WP_014227166.1 or WP_014227851.1 or WP_047723201.1 or WP_071846095.1 | -
TRNA-URACIL-5--METHYLTRANSFERASE-RXN: tRNA(m5U54)methyltransferase | S-Adenosyl-L-methionine + 16S rRNA uracil => S-adenosyl-L-homocysteine + H+ + a 5-methyluracil54 in tRNA | system | 2.1.1.35 | WP_032719444.1 | -
TRANS-RXN-106: succinate:fumarate antiporter;fumarate:succinate antiporter | <=> | several | - | WP_004097650.1 or WP_014227594.1 or WP_014228392.1 or WP_047724367.1 | -
RXN-12480: tRNA m6A37 methyltransferase | S-Adenosyl-L-methionine + Val-tRNA1-Adenine37 => S-adenosyl-L-homocysteine + H+ + Val-tRNA1-N6-MeAdenine37 | system | 2.1.1.223 | WP_032750910.1 | -
TRANS-RXN0-499: D-tartrate:succinate antiporter | <=> | several | - | WP_004097650.1 | -
RXN0-1081: tRNA adenosine34 deaminase | H+ + H2O + [tRNAArg2]-adenosine34 => ammonium + Hypoxanthine-37-In-tRNA-Alanines | system | - | WP_071846082.1 | -
ABC-63-RXN: Zn2+ ABC transporter | ATP + H2O => ADP + H+ + phosphate | system | - | WP_004852123.1 or WP_014229853.1 or WP_014229854.1 | -
TRANS-RXN0-454: Autoinducer-2 ABC transporter | ATP + H2O => ADP + H+ + phosphate | system | - | WP_004127197.1 or WP_004855968.1 or WP_014226923.1 or WP_014226924.1 or WP_014226925.1 or WP_014839604.1 or WP_025106559.1 | -
ABC-24-RXN: putrescine/spermidine ABC transporter | ATP + H2O => ADP + H+ + phosphate | system | - | WP_004849958.1 or WP_004849960.1 or WP_004849963.1 or WP_014228869.1 or WP_032751214.1 or WP_047723695.1 or WP_047724330.1 | -
RXN0-6515: 16S rRNA m2G966 methyltransferase | 16S-rRNA-guanine-966 + S-Adenosyl-L-methionine => 16S-rRNA-N2-methylguanine966 + S-adenosyl-L-homocysteine + H+ | system | 2.1.1.171 | WP_014227097.1 | -
RXN-11593: 16S rRNA m5C1407 methyltransferase | 16S-rRNA-cytosine1407 + S-Adenosyl-L-methionine => 16S-rRNA-5-O-methylcytosine1407 + S-adenosyl-L-homocysteine + H+ | system | 2.1.1.178 | WP_071846163.1 | -
TRANS-RXN0-265: Transport of an aromatic amino acid | => | several | - | WP_004850709.1 | -
RXN-11637: 16S rRNA 2'-O-ribose C1402 methyltransferase | 16S rRNA cytosine + S-Adenosyl-L-methionine => 16S-rRNA-2-O-methylcytidine1402 + S-adenosyl-L-homocysteine + H+ | system | 2.1.1.198 | WP_009651852.1 | -
RXN-11589: 23S rRNA 2'-O-ribose C2498 methyltransferase | 23S-rRNA-cytidine-2498 + S-Adenosyl-L-methionine => 23S-rRNA-2-O-methylcytidine2498 + S-adenosyl-L-homocysteine + H+ | system | 2.1.1.186 | WP_014226619.1 | -
RXN0-7007: tRNA m2A37 methyltransferase | 2 Reduced-2Fe-2S-Ferredoxins + 2 S-Adenosyl-L-methionine + 16S -rRNA adenine => S-adenosyl-L-homocysteine + 5'-deoxyadenosine + L-methionine + 2 Oxidized-2Fe-2S-Ferredoxins + 2-O-methyladenosine1067 in 23S rRNA | system | - | WP_004123586.1 | -
TRANS-RXN-58: lysine:H+ symporter | <=> | several | - | WP_004852681.1 | -
RXN-11633: 16S rRNA m62A1518,m62A1519 dimethyltransferase | 16S-rRNA-adenine1518-adenine1519 + 4 S-Adenosyl-L-methionine => 16S-rRNA-N6-dimethyladenine1518-1519 + 4 S-adenosyl-L-homocysteine + 4 H+ | system | 2.1.1.182 | WP_004098527.1 | -
TRANS-RXN-368: cetylpyridinium:H+ antiporter | <=> | several | - | WP_014227609.1 | -
TRANS-RXN-352: deoxycholate efflux pump | => | several | - | WP_004854252.1 or WP_014229160.1 or WP_032748593.1 or WP_032751519.1 or WP_032751521.1 or WP_047723276.1 or WP_047723278.1 or WP_047723279.1 or WP_047724704.1 | -
TRANS-RXN-336: K+ : H+ antiporter | <=> | several | - | WP_085954974.1 | -
RXN-19777: quinol:hydrogen peroxide oxidoreductase | 6-decylubiquinol + hydrogen peroxide <=> 6-decylubiquinone + 2 H2O | system | - | WP_004130574.1 or WP_004848954.1 | -
RXN-19776: menadiol:hydrogen peroxide oxidoreductase | hydrogen peroxide + menadiol <=> menadione + 2 H2O | system | - | WP_047723049.1 | -
RXN-11600: 23S rRNA m5U747 methyltransferase | 23S-rRNA-uracil-747 + S-Adenosyl-L-methionine => 23S-rRNA-5-methyluracil747 + S-adenosyl-L-homocysteine + H+ | system | 2.1.1.189 | WP_032748882.1 | -
TRANS-RXN-296: cobinamide ABC transporter | ATP + H2O => ADP + H+ + phosphate | system | - | WP_009653750.1 or WP_014227992.1 or WP_025108224.1 or WP_032748538.1 or WP_032749868.1 or WP_047723012.1 | -
RXN-11576: 16S rRNA m2G1207 methyltransferase | 16S rRNA guanine + S-Adenosyl-L-methionine => 16S-rRNA-N2-methylguanine1207 + S-adenosyl-L-homocysteine + H+ | system | 2.1.1.172 | WP_032747836.1 | -
RXN0-10: Cd2+ transporter | => | several | - | WP_025105919.1 | -
RXN0-5510: RNA pyrophosphohydrolase | H2O + (5')ppp-mRNA => diphosphate + H+ + a 5'-phospho-[mRNA] | system | - | WP_004124593.1 | -
RXN-15952: RNA 2',3'-cyclic phosphodiesterase | 2',3'-cyclic-phosphate-terminated RNA + H2O => 2-Prime-Phosphate-Terminated-RNAs + H+ | system | 3.1.4.58 | WP_014837425.1 | -
TRANS-RXN-131: diffusion of glycerol | <=> | several | - | EL226_RS02085 or WP_047722979.1 | -
RXN-11638: 16S rRNA m4C1402 methyltransferase | 16S rRNA cytosine + S-Adenosyl-L-methionine => 16S-rRNA-N4-methylcytidine1402 + S-adenosyl-L-homocysteine + H+ | system | 2.1.1.199 | WP_004098579.1 | -
TRANS-RXN0-574: transport of glucose | => | several | - | WP_004119586.1 or WP_032751722.1 or WP_047722792.1 or WP_047723389.1 | -
RXN-11591: 16S rRNA m5C967 methyltransferase | 16S-rRNA-cytosine967 + S-Adenosyl-L-methionine => 16S-rRNA-5-O-methylcytosine967 + S-adenosyl-L-homocysteine + H+ | system | 2.1.1.176 | WP_032751524.1 | -
RXN-19735: malonate decarboxylase | malonate + H+ => acetate + CO2 | system | 4.1.1.88 | mdcC or WP_032748982.1 or WP_032748983.1 or WP_047723735.1 or WP_047723736.1 | -
TRANS-RXN-116: cytosine transporter | <=> | several | - | WP_047724260.1 | -
RXN0-7283: RNA phosphohydrolase | H2O + a 5' diphospho-[mRNA] => H+ + phosphate + a 5'-phospho-[mRNA] | system | - | WP_004124593.1 | -
RXN-11586: 23S rRNA m2A2503 methyltransferase | 23S-rRNA-adenine-2503 + 2 Reduced-2Fe-2S-Ferredoxins + 2 S-Adenosyl-L-methionine => 23S-rRNA-2-methyladenine2503 + S-adenosyl-L-homocysteine + 5'-deoxyadenosine + L-methionine + 2 Oxidized-2Fe-2S-Ferredoxins | system | 2.1.1.192 | WP_004123586.1 | -
TRANS-RXN-101: Na+:H+ antiporter;Na+/K+:H+ antiporter ChaA | <=> | several | - | WP_004121802.1 or WP_032748874.1 or WP_047722768.1 | -
TRANS-RXN0-513: lanthionine ABC transporter | ATP + H2O => ADP + H+ + phosphate | system | - | WP_004100025.1 or EL226_RS13505 or tcyL or WP_004852203.1 or WP_014228110.1 or WP_014228328.1 or WP_014229256.1 or WP_014229877.1 or WP_014838044.1 or WP_025106181.1 or WP_032749193.1 or WP_038424548.1 or WP_047723809.1 or WP_047725159.1 | -
RXN-11601: 23S rRNA m5U1939 methyltransferase | 23S-rRNA-uracil-1939 + S-Adenosyl-L-methionine => 23S-rRNA 5-methyluridine + S-adenosyl-L-homocysteine + H+ | system | 2.1.1.190 | WP_047722991.1 | -
RXN-11578: 16S rRNA m7G527 methyltransferase | 16S-rRNA-guanine-527 + S-Adenosyl-L-methionine => 16S-rRNA-N7-methylguanine527 + S-adenosyl-L-homocysteine | system | 2.1.1.170 | WP_032751773.1 | -
TRANS-RXN0-496: enterobactin exporter EntS | <=> | several | - | WP_032748640.1 | -
TRANS-RXN0-470: putative inorganic phosphate export protein | => | several | - | WP_009651734.1 | -
ABC-42-RXN: D-allose ABC transporter | ATP + H2O => ADP + H+ + phosphate | system | - | WP_014837152.1 or WP_025107678.1 or WP_033836579.1 or WP_047724826.1 | -
TRANS-RXN0-451: transport of malate | <=> | several | - | WP_014227166.1 | -
ABC-2-RXN: transport of arabinose | ATP + H2O => ADP + H+ + phosphate | system | - | WP_014229864.1 or WP_025106113.1 or WP_047723528.1 | -
RXN-11598: 16S rRNA m3U1498 methyltransferase | 16S rRNA uracil + S-Adenosyl-L-methionine => 16S rRNA containing N3-methylated uridine + S-adenosyl-L-homocysteine + H+ | system | 2.1.1.193 | WP_032720268.1 | -
RXN-11573: 23S rRNA m1G745 methyltransferase | 23S-rRNA-guanine-745 + S-Adenosyl-L-methionine => 23S-rRNA-N1-methylguanine745 + S-adenosyl-L-homocysteine + H+ | system | 2.1.1.187 | WP_047723573.1 | -
TRANS-RXN0-244: Cd2+:H+ antiporter | <=> | several | - | WP_000167917.1 or WP_014227425.1 | -
TRANS-RXN0-206: transport of ammonium | => | several | - | WP_014228189.1 | -
TRANS-RXN-90: export of Ag+ | => | several | - | WP_000475503.1 or WP_014839827.1 or WP_025105741.1 or WP_025107915.1 or WP_042946269.1 or WP_042946271.1 or WP_047722744.1 or WP_047723005.1 or WP_047723757.1 | -
RXN-11845: 23S rRNA 2'-O-ribose U2552 methyltransferase | 23S-rRNA-uridine-2552 + S-Adenosyl-L-methionine => 23S-rRNA-2-O-methyluridine2552 + S-adenosyl-L-homocysteine + H+ | system | 2.1.1.166 | rlmE | -
RXN-11592: 23S rRNA m3Psi1915 methyltransferase | 23S-rRNA-pseudouridine1915 + S-Adenosyl-L-methionine => 23S-rRNA-N3-methylpseudouridine1915 + S-adenosyl-L-homocysteine + H+ | system | 2.1.1.177 | rlmH | -
TRANS-RXN-42: K+ : H+ antiporter KefB;K+ : H+ antiporter KefC;K+:H+ antiporter;Na+/K+:H+ antiporter ChaA | <=> | several | - | WP_004121802.1 or WP_032748874.1 or WP_032751529.1 or WP_047722768.1 or WP_047724298.1 or WP_047724522.1 | -
TRANS-RXN-365: deoxycholate efflux pump | => | several | - | WP_004123984.1 or WP_004854252.1 or WP_004855800.1 or WP_014226503.1 or WP_014229197.1 or WP_047722996.1 or WP_047723274.1 or WP_047723520.1 or WP_047724139.1 | -
RXN-11635: 23S rRNA m2G1835 methyltransferase | 23S-rRNA-guanine-1835 + S-Adenosyl-L-methionine => 23S-rRNA-N2-methylguanine1835 + S-adenosyl-L-homocysteine + H+ | system | 2.1.1.174 | WP_047722891.1 | -
RXN-11588: 23S rRNA 2'-O-ribose G2251 methyltransferase | 23S-rRNA-guanine-2551 + S-Adenosyl-L-methionine => 2-O-methylguanosine2251 in 23S rRNA + S-adenosyl-L-homocysteine + H+ | system | 2.1.1.185 | rlmB | -
TRANS-RXN-35: D-glucuronate transporter | <=> | several | - | WP_004849139.1 or WP_004854445.1 | -
RXN0-2501: chloride:H+ antiporter;chloride:H+ antiporter ClcA | <=> | several | - | WP_032694441.1 or WP_047723739.1 | -
RXN-11602: 23S rRNA m5C1962 methyltransferase | 23S-rRNA-cytosine-1962 + S-Adenosyl-L-methionine => 23S-rRNA-5-methylcytosine1962 + S-adenosyl-L-homocysteine + H+ | system | 2.1.1.191 | WP_009651924.1 | -
TRANS-RXN-292: Li+:H+ antiporter | <=> | several | - | WP_032747878.1 | -
TRANS-RXN-273: nitroimidazole export | => | several | - | WP_025106946.1 or WP_032750832.1 | -
RXN-11574: 23S rRNA m2G2445 methyltransferase | 23S-rRNA-guanine-2445 + S-Adenosyl-L-methionine => 23S-RRNA-N2-METHYLGUANINE2445 + S-adenosyl-L-homocysteine + H+ | system | 2.1.1.173 | WP_014228658.1 | -
RXN-11596: 23S rRNA m6A1618 methyltransferase | 23S-rRNA-adenine-1618 + S-Adenosyl-L-methionine => 23S-rRNA-N6-m-adenine1618 + S-adenosyl-L-homocysteine + H+ | system | 2.1.1.181 | WP_047724220.1 | -
TRANS-RXN-156: D-mannitol transport;transport and phosphorylation of D-mannitol | Hpr-pi-phospho-L-histidines + D-mannitol => -His- + D-mannitol 1-phosphate | system | 2.7.1.197 | srlA or WP_004132227.1 or WP_004855446.1 or WP_047723035.1 or WP_047723066.1 or WP_047723068.1 or WP_047724089.1 | -
TRANS-RXN-127: L-tartrate:succinate antiporter | <=> | several | - | WP_004851326.1 or WP_047724540.1 | -
TRANS-RXN0-571: acetate:H+ symporter | <=> | several | - | WP_014227851.1 | -
TRANS-RXN0-551: diffusion of arsenite | <=> | several | - | EL226_RS02085 or WP_047722979.1 | -
TRANS-RXN-1: formate transporter | <=> | several | - | WP_004849465.1 | -
TRANS-RXN0-510: N-acetyl-DL-methionine transport | ATP + H2O => ADP + H+ + phosphate | system | - | WP_001446567.1 or WP_004098791.1 or EL226_RS23745 or WP_004098793.1 or ftsE or WP_014229467.1 or WP_014229729.1 or WP_025107000.1 or WP_025107439.1 or WP_025107595.1 or WP_028689679.1 or WP_032719155.1 or WP_032749403.1 or WP_032750116.1 or WP_047723709.1 or WP_047723710.1 or WP_047723711.1 or WP_047723773.1 or WP_047724004.1 | -
TRANS-RXN0-492: transport of beta-D-galactofuranose | ATP + H2O => ADP + H+ + phosphate | system | - | WP_004098052.1 or WP_014227645.1 or WP_032747650.1 or WP_032747652.1 or WP_047725149.1 | -
ABC-36-RXN: transport of L-valine | ATP + H2O => ADP + H+ + phosphate | system | 7.4.2.2 | WP_004099333.1 or livF or WP_004848112.1 or WP_004855045.1 or WP_014228113.1 or WP_014228488.1 or WP_014229495.1 or WP_025105756.1 or WP_025106851.1 or WP_032751575.1 or WP_047722848.1 or WP_047724335.1 | -
TRANS-RXN0-447: transport of adenine | <=> | several | - | WP_014839859.1 | -
ABC-16-RXN: maltose ABC transporter | ATP + H2O => ADP + H+ + phosphate | system | 7.5.2.1 | WP_004097756.1 or malK or WP_004848307.1 or WP_004848312.1 or WP_004848313.1 or WP_014227533.1 or WP_014227534.1 or WP_014838416.1 or WP_032748280.1 | -
TRANS-RXN0-276: undecaprenyl-phosphate-alpha-L-Ara4N flippase | => | several | - | WP_004855095.1 or WP_032751588.1 | -
TRANS-RXN0-236: transport of L-lyxose | <=> | several | - | rhaT | -
TRANS-RXN0-203: D-galactarate transporter | => | several | - | WP_004124361.1 or WP_004851724.1 or WP_014228505.1 or WP_047722883.1 or WP_047723851.1 or WP_071846050.1 | -
TRANS-RXN-8: Fe2+ transporter | => | several | - | WP_025105919.1 or WP_032751986.1 | -
TRANS-RXN-362: thymine:H+ symporter | <=> | several | - | WP_047724112.1 | -
RXN-11107: D-arabitol 5-phosphate dehydrogenase | D-arabitol 5-phosphate + NAD+ <=> NADH + H+ + D-ribulose 5-phosphate | system | - | WP_047724044.1 | 12467497
RXN0-7141: D-ribulose 5-phosphate 1-dehydrogenase | NADH + H+ + D-ribulose 5-phosphate => 1-deoxy-D-xylulose 5-phosphate + NAD+ + H2O | system | - | WP_014228165.1 or WP_032748547.1 or WP_032748854.1 | 25326299
TRANS-RXN-347: norfloxacin:Na+ antiport | <=> | several | - | WP_014229610.1 | -
RXN-11106: D-arabitol 1-phosphate dehydrogenase | D-arabitol 1-phosphate + NAD+ <=> NADH + H+ + D-xylulose 5-phosphate | system | 1.1.1.301 | WP_047724044.1 | -
TRANS-RXN-330: S-sulfocysteine:H+ symporter | <=> | several | - | WP_047724028.1 | -
RXN0-3: L-cysteine exporter | ATP + H2O => ADP + H+ + phosphate | system | - | WP_014228628.1 or WP_025108297.1 | -
TRANS-RXN-312: L-phenylalanine transport;transport of L-phenylalanine | ATP + H2O => ADP + H+ + phosphate | system | 7.4.2.2 | WP_004099333.1 or livF or WP_004848112.1 or WP_004855045.1 or WP_014228113.1 or WP_014228488.1 or WP_014229495.1 or WP_025105756.1 or WP_025106851.1 or WP_032751575.1 or WP_032751577.1 or WP_047722848.1 or WP_047724335.1 | -
RXN0-2421: Fe2+:H+ symporter | <=> | several | - | WP_004852949.1 | -
TRANS-RXN-29: L-proline:H+ symporter | <=> | several | - | WP_004097871.1 or WP_014227850.1 | -
RXN0-18: inosine:H+ antiporter | <=> | several | - | WP_014838552.1 or WP_025107573.1 or WP_032749358.1 | -
TRANS-RXN-242: L-homoserine:H+ antiporter | <=> | several | - | WP_004100495.1 or WP_014227472.1 or WP_014228325.1 | -
TRANS-RXN-146: polyisoprenol-linked O-antigen repeat unit flippase | => | several | - | WP_071846014.1 | -
TRANS-RXN0-616: D-cystine:H+ symporter | <=> | several | - | WP_047724028.1 | -
TRANS-RXN-126: branched chain amino acid transporter BrnQ | <=> | several | - | WP_014837566.1 | -
TRANS-RXN-108G: transport of inosine | <=> | several | - | EL226_RS09200 or WP_047725085.1 | -
TRANS-RXN-108D: transport of deoxycytidine | <=> | several | - | EL226_RS09200 or WP_047725085.1 | -
TRANS-RXN0-487: Mn2+ exporter | => | several | - | WP_014229818.1 | -
ABC-33-RXN: transport of D-xylose | ATP + H2O => ADP + H+ + phosphate | system | - | WP_004855381.1 or WP_014227205.1 or WP_014837784.1 or WP_032694975.1 or WP_032751665.1 | -
ABC-13-RXN: transport of L-glutamate | ATP + H2O => ADP + H+ + phosphate | system | 7.4.2.1 | WP_004848813.1 or WP_004848815.1 or WP_004848819.1 or WP_004849580.1 or WP_014837812.1 or WP_032750929.1 or WP_086073917.1 | -
RXN0-5203: transport of D-cycloserine | <=> | several | - | WP_004128150.1 | 4574696, 1097389
TRANS-RXN0-228: 5-ketogluconate transporter | <=> | several | - | dsdX | -
TRANS-RXN0-200: Zn2+:H+ antiporter | <=> | several | - | WP_000167917.1 or WP_014227425.1 or WP_032748784.1 | -
RXN0-5111: glycolate:cation symporter | <=> | several | - | WP_014227565.1 | -
RXN-19339: cob(I)yrinic acid a,c-diamide adenosyltransferase;cobinamide adenosyltransferase | 2 ATP + 2 cob(II)yrinate a,c-diamide + Reduced-Flavoproteins => 2 adenosyl-cob(III)yrinate a,c-diamide + Oxidized-Flavoproteins + 2 triphosphate + 2 H+ | system | 2.5.1.17 | WP_004850148.1 or WP_047724239.1 | -
RXN-19336: cobalamin adenosyltransferase | 2 ATP + 2 cob(II)alamin + Reduced-Flavoproteins + 2 H2O => 2 adenosylcobalamin + Oxidized-Flavoproteins + 2 diphosphate + 2 H+ + 2 phosphate | system | - | WP_014839175.1 | -
RXN-19335: cobalamin adenosyltransferase | 2 ATP + 2 cob(II)alamin + Reduced-Flavoproteins => 2 adenosylcobalamin + Oxidized-Flavoproteins + 2 triphosphate + 2 H+ | system | 2.5.1.17 | WP_004850148.1 or WP_032751074.1 or WP_047724239.1 | -
TRANS-RXN-359: ethidium efflux pump | => | several | - | WP_004136054.1 or WP_004854252.1 or WP_014227293.1 or WP_032720794.1 or WP_032748290.1 or WP_032748594.1 or WP_047722800.1 or WP_047723891.1 or WP_047724128.1 or WP_047724702.1 | -
TRANS-RXN-325: canavanine exporter | => | several | - | WP_032751208.1 | -
TRANS-RXN-300: succinate:H+ symporter | <=> | several | - | WP_014228392.1 | -
RXN0-1702: transport of ferric coprogen | => | several | - | exbB or WP_014226862.1 or WP_032749907.1 or WP_047724094.1 | -
TRANS-RXN-24: lactose:H+ symporter LacY | <=> | several | - | WP_014226685.1 or WP_014229511.1 or WP_025108077.1 or WP_032751995.1 | -
TRANS-RXN-20: fucose:H+ symporter | <=> | several | - | WP_004853675.1 or WP_032751147.1 | -
TRANS-RXN-142: indole:H+ symporter | <=> | several | - | WP_047722878.1 or WP_047723519.1 or WP_047724638.1 | -
TRANS-RXN0-593: L-cystine ABC transporter | ATP + H2O => ADP + H+ + phosphate | system | - | WP_004100025.1 or EL226_RS13505 or tcyL or WP_004852203.1 or WP_014228110.1 or WP_014228328.1 or WP_014229256.1 or WP_014229877.1 or WP_014838044.1 or WP_025106181.1 or WP_032749193.1 or WP_038424548.1 or WP_047723809.1 or WP_047725159.1 | -
TRANS-RXN-122A: transport of L-aspartate;L-aspartate:H+ symporter;aspartate transport | <=> | several | - | gltP or WP_004852509.1 or WP_014227166.1 or WP_014228451.1 or WP_047723201.1 or WP_071846095.1 | -
TRANS-RXN-108A: transport of adenosine | <=> | several | - | EL226_RS09200 or WP_047725085.1 | -
TRANS-RXN0-539: ethidium exporter | => | several | - | WP_047723834.1 | -
TRANS-RXN0-523: D-glycerate transporter | => | several | - | WP_004124361.1 or WP_004851724.1 or WP_014228505.1 or WP_047722883.1 or WP_047723851.1 or WP_071846050.1 | -
TRANS-RXN0-503: maltotriose ABC transporter | ATP + H2O => ADP + H+ + phosphate | system | 7.5.2.1 | WP_004097756.1 or malK or WP_004848307.1 or WP_004848312.1 or WP_004848313.1 or WP_014227533.1 or WP_014227534.1 or WP_014838416.1 or WP_032748280.1 | -
ABC-8-RXN: Transport of a dipeptide | ATP + H2O => ADP + H+ + phosphate | system | - | WP_004850192.1 or WP_004855320.1 or WP_004855324.1 or WP_014227185.1 or WP_014227188.1 or WP_014230105.1 or WP_025105864.1 or WP_025105867.1 or WP_025106797.1 or WP_025107064.1 or WP_032719862.1 or WP_032719918.1 or WP_047723706.1 or WP_047723846.1 or WP_086544291.1 | -
ABC-28-RXN: transport of D-ribose | ATP + H2O => ADP + H+ + phosphate | system | - | WP_004130307.1 or WP_004848507.1 or WP_004848640.1 or WP_004851056.1 or rbsC or WP_014227417.1 or WP_014228343.1 or WP_025106383.1 or WP_047722782.1 or WP_047722783.1 or WP_047723787.1 or WP_047723924.1 or WP_047725140.1 | -
TRANS-RXN0-288: dipeptide transport;transport of a dipeptide | <=> | several | - | WP_025106828.1 or WP_032694307.1 or WP_032748929.1 or WP_032751134.1 or WP_047724279.1 | -
ABC-10-RXN: transport of ferric enterobactin | ATP + H2O => ADP + H+ + phosphate | system | - | WP_014228353.1 or WP_014229681.1 or WP_014837773.1 or WP_025106265.1 or WP_025108187.1 or WP_032748644.1 or WP_032749869.1 or WP_047723036.1 or WP_085954982.1 | -
TRANS-RXN0-269: L-valine exporter | <=> | several | - | WP_009652550.1 or WP_047723041.1 | -
TRANS-RXN0-222: transport of L-aspartate | ATP + H2O => ADP + H+ + phosphate | system | 7.4.2.1 | WP_004848813.1 or WP_004848815.1 or WP_004848819.1 or WP_004849580.1 or WP_014837812.1 or WP_032750929.1 or WP_086073917.1 | -
RXN0-5130: transport of D-serine | <=> | several | - | WP_004128150.1 | 4574696, 1097389
TRANS-RXN0-0244: L-threonine:H+ antiport;L-threonine:H+ antiporter | <=> | several | - | WP_004097571.1 or WP_004100495.1 or WP_014227472.1 or WP_014228325.1 | -
TRANS-RXN-68: lysine:cadaverine antiporter | <=> | several | - | WP_004848490.1 | -
TRANS-RXN-356: decanoate efflux pump | => | several | - | WP_004136054.1 or WP_004854252.1 or WP_014227293.1 or WP_032720794.1 or WP_032748290.1 or WP_032748594.1 or WP_047722800.1 or WP_047723891.1 or WP_047724128.1 or WP_047724702.1 | -
RXN-13163: (2S)-2-isopropylmalate hydro-lyase (2-isopropylmaleate-forming);AT2G43090.1 | (2R,3S)-3-isopropylmalate <=> (2S)-2-isopropylmalate | system | 4.2.1.33 | WP_025106487.1 or WP_032747966.1 | -
TRANS-RXN-340: bicozamycin:H+ antiporter | <=> | several | - | WP_014227296.1 or WP_014230177.1 or WP_032749752.1 or WP_049080286.1 | -
TRANS-RXN-29A: glycine betaine:H+ symporter | <=> | several | - | WP_004097871.1 or WP_014227850.1 | -
TRANS-RXN-281: L-isoleucine:H+ antiport | <=> | several | - | WP_025107653.1 | -
RXN0-1981: acetate:cation symporter | <=> | several | - | WP_014227565.1 | -
RXN0-1684: transport of ferric citrate | => | several | - | exbB or WP_014226862.1 or WP_032749907.1 or WP_047724076.1 | -
RXN0-12: Zn2+ transporter | => | several | - | WP_025105919.1 | -
TRANS-RXN-141: Mg2+ transporter | => | several | - | WP_004097564.1 | -
TRANS-RXN0-578: guanine transport | => | several | - | WP_004097818.1 | -
TRANS-RXN-121A: transport of malate | <=> | several | - | WP_014227166.1 | -
RXN0-6554: dihydroorotate dehydrogenase (MQ) | (S)-dihydroorotate + Menaquinones => MQH2 + orotate | system | 1.3.5.2 | WP_004130996.1 | -
TRANS-RXN0-536: diffusion of glyceraldehyde | <=> | several | - | EL226_RS02085 or WP_047722979.1 | -
TRANS-RXN0-519: methyl-alpha-D-galactpyranoside transport | <=> | several | - | WP_047722823.1 | -
RXN-5076: xanthine:H+ symporter XanQ;xanthine:H+ symporter XanP | <=> | several | - | WP_004855527.1 or WP_014228757.1 or WP_014229771.1 or WP_047724112.1 | -
ABC-64-RXN: taurine ABC transporter | ATP + H2O => ADP + H+ + phosphate | system | - | WP_004848135.1 or WP_014838761.1 or WP_032694130.1 or WP_047723672.1 or WP_047723881.1 or WP_047724328.1 or WP_047724342.1 | -
TRANS-RXN0-457: transport of 3-hydroxy-trans-cinnamate | <=> | several | - | WP_004855352.1 or WP_009653612.1 or WP_032749856.1 or WP_047723232.1 | -
ABC-25-RXN: putrescine/spermidine ABC transporter;transport of putresince | ATP + H2O => ADP + H+ + phosphate | system | - | potG or WP_004849369.1 or WP_004849958.1 or WP_004849960.1 or WP_004849963.1 or WP_014228601.1 or WP_014228869.1 or WP_032749497.1 or WP_032751214.1 or WP_047722796.1 or WP_047723695.1 or WP_047724125.1 or WP_047724206.1 or WP_047724330.1 | -
TRANS-RXN0-283: transport of cobinamide | => | several | - | exbB or WP_014226862.1 or WP_029946902.1 or WP_032749907.1 | -
TRANS-RXN0-266: spermidine:H+ antiport | <=> | several | - | WP_004851284.1 or WP_047725021.1 | -
TRANS-RXN0-212: cadaverine:H+ symporter | <=> | several | - | WP_004848490.1 | -
TRANS-RXN-61: transport of 3-(3-hydroxyphenyl)propionate | <=> | several | - | WP_004855352.1 or WP_009653612.1 or WP_032749856.1 or WP_047723232.1 | -
TRANS-RXN-369: guanidinium:H+ antiporter | <=> | several | - | WP_014227609.1 | -
RXN0-4083: serine/threonine:Na+ symporter | <=> | several | - | WP_032751376.1 | -
TRANS-RXN-353: novobiocin efflux pump | => | several | - | WP_004854252.1 or WP_032748593.1 or WP_047723276.1 or WP_047723278.1 or WP_047723279.1 | -
TRANS-RXN-337: dequalinium:H+ antiporter | <=> | several | - | WP_032748874.1 or WP_047722768.1 | -
TRANS-RXN-297: ferric coprogen ABC transporter | ATP + H2O => ADP + H+ + phosphate | system | - | WP_004098728.1 or WP_014227987.1 or WP_014839336.1 or WP_025107094.1 or WP_047723017.1 or WP_047724406.1 | -
RXN0-22: guanosine:H+ antiporter | <=> | several | - | WP_014838552.1 or WP_025107573.1 or WP_032749358.1 | -
RXN0-1923: O-acetyl-L-serine exporter;export of O-acetyl-L-serine | => | several | - | WP_014229493.1 | -
RXN-19026: deoxyribodipyrimidine photolyase | DNA-deoxycytidine-dimer + hn => 2 Cytidine-In-Single-Stranded-DNAs | system | 4.1.99.3 | WP_032748743.1 | -
RXN-19025: deoxyribodipyrimidine photolyase | DNA-thymidine-dimer + hn => 2 DNA-thymidines | system | 4.1.99.3 | WP_032748743.1 | -
TRANS-RXN-162: L-glutamate:H+ symporter | <=> | several | - | gltP or WP_004852509.1 or WP_014228451.1 | -
TRANS-RXN-132: uracil:H+ symporter;uracil:H+ symporter UraA | <=> | several | - | WP_004853099.1 or WP_047724112.1 | -
TRANS-RXN0-575: transport of maltose | => | several | - | WP_004119586.1 or WP_032751722.1 or WP_047722792.1 or WP_047723389.1 | -
TRANS-RXN-117: pantothenate:Na+ symporter | <=> | several | - | WP_032751512.1 | -
TRANS-RXN-104: (S)-lactate transporter | <=> | several | - | WP_038423856.1 | -
RXN0-6: Fe2+:H+ antiporter | <=> | several | - | WP_000167917.1 or WP_014227425.1 | -
ABC-5-RXN: vitamin B12 ABC transporter | ATP + H2O => ADP + H+ + phosphate | system | - | WP_009653750.1 or WP_014227992.1 or WP_025108224.1 or WP_032748538.1 or WP_032749868.1 or WP_047723012.1 | -
3.1.3.77-RXN: acireductone synthase | 5-(methylsulfanyl)-2,3-dioxopentyl 1-phosphate + H2O => 1,2-dihydroxy-5-(methylsulfanyl)pent-1-en-3-one + H+ + phosphate | system | 3.1.3.77 | WP_014228385.1 | -
ABC-20-RXN: nickel ABC transporter | ATP + H2O => ADP + H+ + phosphate | system | - | WP_004855132.1 or WP_032751597.1 or WP_047722842.1 or WP_047722843.1 or WP_047722844.1 | -
TRANS-RXN0-280: export of Cu+ | => | several | - | WP_000475503.1 or WP_014839827.1 or WP_025105741.1 or WP_025107915.1 or WP_042946269.1 or WP_042946271.1 or WP_047722744.1 or WP_047723005.1 or WP_047723757.1 | -
TRANS-RXN0-258: transport of N-acetyl-beta-D-glucosamine(anhydrous)-N-acetylmuramate | <=> | several | - | WP_032748256.1 | -
TRANS-RXN0-207: Cu+ exporting P-type ATPase | ATP + H2O => ADP + H+ + phosphate | system | - | WP_001514621.1 or WP_032748314.1 | -
TRANS-RXN-56: L-phenylalanine:H+ symporter;phenylalanine:H+ symporter PheP | <=> | several | - | WP_004849033.1 or WP_014227936.1 or WP_014228149.1 or WP_025107878.1 or WP_032720763.1 or WP_032748549.1 | -
RXN0-4522: methionine transport | ATP + H2O => ADP + H+ + phosphate | system | - | WP_001446567.1 or WP_004098791.1 or EL226_RS23745 or WP_004098793.1 or ftsE or WP_014229467.1 or WP_014229729.1 or WP_025107000.1 or WP_025107439.1 or WP_025107595.1 or WP_028689679.1 or WP_032719155.1 or WP_032749403.1 or WP_032750116.1 or WP_047723709.1 or WP_047723710.1 or WP_047723711.1 or WP_047723773.1 or WP_047724004.1 | -
RXN-10856: dihydroneopterin epimerase;7,8-dihydroneopterin epimerase | 7,8-dihydroneopterin <=> 7,8-dihydromonapterin | system | 5.1.99.8 | WP_014226889.1 | 15107504
TRANS-RXN-366: cefoperazone ABC exporter | ATP + H2O => ADP + H+ + phosphate | system | 7.6.2.2 | WP_004098667.1 or WP_004849064.1 or WP_021314392.1 or WP_032718694.1 or WP_032719924.1 or WP_047724224.1 or WP_047724643.1 or WP_047724800.1 | -
TRANS-RXN-350: nalidixate:H+ antiport | <=> | several | - | WP_004851284.1 or WP_047725021.1 | -
TRANS-RXN-294: transport of 2-acyl-1-lysophosphatidylethanolamine | <=> | several | - | WP_047722972.1 | -
RXN0-1565: transport of cob(I)alamin | => | several | - | exbB or WP_014226862.1 or WP_029946902.1 or WP_032749907.1 | -
TRANS-RXN-23: transport of 2-oxoglutarate | <=> | several | - | WP_004853296.1 or WP_047724243.1 | -
TRANS-RXN-129: Na+:H+ antiporter;Na+ : H+ antiporter | <=> | several | - | WP_032747878.1 or WP_085954974.1 | -
TRANS-RXN-113: transport of 2-dehydro-3-deoxy-D-gluconate | <=> | several | - | WP_025106505.1 | -
TRANS-RXN0-553: fumarate transporter;transport of fumarate | <=> | several | - | WP_014227166.1 or WP_047723201.1 or WP_071846095.1 | -
TRANS-RXN-10: transport of arabinose | <=> | several | - | WP_014226687.1 | -
TRANS-RXN0-530: urate:H+ symporter | <=> | several | - | WP_014229771.1 | -
TRANS-RXN0-511: L-methionine S-oxide transport | ATP + H2O => ADP + H+ + phosphate | system | - | WP_001446567.1 or WP_004098791.1 or EL226_RS23745 or WP_004098793.1 or ftsE or WP_014229467.1 or WP_014229729.1 or WP_025107000.1 or WP_025107439.1 or WP_025107595.1 or WP_028689679.1 or WP_032719155.1 or WP_032749403.1 or WP_032750116.1 or WP_047723709.1 or WP_047723710.1 or WP_047723711.1 or WP_047723773.1 or WP_047724004.1 | -
TRANS-RXN0-468: outer membrane (deoxy)nucleoside channel | => | several | - | WP_004848202.1 | -
ABC-18-RXN: transport of beta-D-galactose | ATP + H2O => ADP + H+ + phosphate | system | - | WP_004130132.1 or WP_004848509.1 or WP_004852662.1 or WP_014230153.1 or WP_014230154.1 or WP_025106413.1 or WP_032748653.1 | -
TRANS-RXN-99: choline:H+ symporter | <=> | several | - | WP_025107047.1 | -